Generic genome-scale metabolic model of Homo sapiens (QuantitativeBiology/ai-hackathon-humangem): Retinol metabolism
Organism: Homo sapiens
94 reactions and 122 genes.

- NADP+ + retinol -> H+ + NADPH + retinal in the endoplasmic reticulum. retinol: NADP+ oxidoreductase (EC 1.1.1.300), encoded by RDH11 or DHRS9 or RDH8 or RDH10 or RDH12 or DHRS3.
- H2O + NAD+ + retinal -> 2 H+ + NADH + retinoate in the endoplasmic reticulum. retinal:NAD+ oxidoreductase (EC 1.2.1.36), encoded by ALDH1A2 or ALDH1A1.
- H+ + NADPH + O2 + retinoate -> 18-hydroxy-all-trans-retinoate + H2O + NADP+ in the endoplasmic reticulum. unspecific monooxygenase (retinoate) (EC 1.14.14.1), encoded by CYP3A43 or CYP2D6 or CYP3A5 or CYP2C18 or CYP2E1 or CYP2J2 or CYP1B1 or CYP2C9 or CYP2C8 or CYP1A1 or CYP1A2 or CYP4B1 or CYP2U1 or CYP3A4 or CYP3A7 or CYP2C19 or CYP2S1 or CYP4F11 or CYP4Z1 or CYP4F12 or CYP4F8 or CYP2B6 or CYP2F1 or CYP2A13 or CYP2A7 or CYP2A6. PMID 12091498, 10823918.
- 9-cis-retinoate <-> retinoate in the endoplasmic reticulum. 9-cis-retinoate to retinoate conversion, no gene assigned. PMID 9647871.
- 13-cis-retinoate <-> retinoate in the endoplasmic reticulum. 13-cis-retinoate to retinoate conversion, no gene assigned. PMID 9647871.
- 13-cis-retinal + H2O + NAD+ <-> 2 H+ + NADH + retinoate in the endoplasmic reticulum. retinal dehydrogenase (13-cis-retinal) (EC 1.2.1.36), encoded by ALDH1A2 or ALDH1A1. PMID 10559215.
- H+ + NADPH + O2 + retinoate -> 4-hydroxy-all-trans-retinoate + H2O + NADP+ in the endoplasmic reticulum. cytochrome P450 (retinoate) (EC 1.14.-.-), encoded by CYP26A1 or CYP26C1. PMID 14532297.
- 4-hydroxy-all-trans-retinoate + H+ + NADPH + O2 -> 4-oxo-all-trans-retinoate + 2 H2O + NADP+ in the endoplasmic reticulum. cytochrome P450 (4-hydroxy-all-trans-retinoate) (EC 1.14.-.-), encoded by CYP26B1 or CYP26C1. PMID 14532297.
- 4-hydroxy-all-trans-retinoate + UDP-glucuronate -> H+ + rac-4-hydroxy-4-O-(beta-D-glucuronide)-all-trans-retinoate + UDP in the endoplasmic reticulum. glucuronosyltransferase (4-hydroxy-all-trans-retinoate) (EC 2.4.1.17), encoded by UGT2B10 or UGT2A3 or UGT2B28 or UGT3A1 or UGT2B4 or UGT1A6 or UGT3A2 or UGT2B7 or UGT2A1 or UGT2B15 or UGT2B17 or UGT2B11 or UGT1A5 or UGT1A9 or UGT1A1 or UGT1A8 or UGT1A10 or UGT1A3 or UGT1A7 or UGT1A4.
- retinoate + UDP-glucuronate -> retinoyl-glucuronide + UDP in the endoplasmic reticulum. glucuronosyltransferase (retinoate) (EC 2.4.1.17), encoded by UGT1A1 or UGT1A8 or UGT1A10.
- H+ + NADPH + O2 + retinal -> 4-OH-retinal + H2O + NADP+ in the endoplasmic reticulum. cytochrome P450 (retinal) (EC 1.14.14.1), encoded by CYP1A2. PMID 9647871.
- retinal -> 9-cis-retinal in the endoplasmic reticulum. retinol binding protein (retinal), encoded by RBP2 or RBP1. PMID 9647871.
- 9-cis-retinal + H2O + NAD+ <-> 9-cis-retinoate + 2 H+ + NADH in the endoplasmic reticulum. retinal dehydrogenase (9-cis-retinal) (EC 1.2.1.36), encoded by ALDH1A2 or ALDH1A1. PMID 11007799, 11279029, 10559215.
- 9-cis-retinoate + H+ + NADPH + O2 -> H2O + NADP+ + 4-hydroxy-9-cis-retinoate in the endoplasmic reticulum. cytochrome P450 (9-cis-retinoate) (EC 1.14.-.-), encoded by CYP2C9 or CYP2C8 or CYP3A4 or CYP3A7 or CYP26A1 or CYP26C1. PMID 11911845, 29476041, 14532297.
- H+ + NADPH + O2 + 4-hydroxy-9-cis-retinoate -> 4-oxo-9-cis-retinoate + 2 H2O + NADP+ in the endoplasmic reticulum. cytochrome P450 (4-hydroxy-9-cis-retinoate) (EC 1.14.-.-), encoded by CYP2C9 or CYP2C8 or CYP3A4 or CYP26C1. PMID 11911845, 14532297. CYP26C1 is the enzyme curated for this step (RHEA:75855, PMID:14532297); the other isoforms rest on correlation with CYP activities in human liver microsomes (PMID:11911845).
- 4-oxo-9-cis-retinoate + UDP-glucuronate -> 4-oxo-9-cis-retinoyl-beta-glucuronide + UDP in the endoplasmic reticulum. glucuronosyltransferase (4-oxo-9-cis-retinoate) (EC 2.4.1.17), encoded by UGT2B10 or UGT2A3 or UGT2B28 or UGT3A1 or UGT2B4 or UGT1A6 or UGT3A2 or UGT2B7 or UGT2A1 or UGT2B15 or UGT2B17 or UGT2B11 or UGT1A5 or UGT1A9 or UGT1A1 or UGT1A8 or UGT1A10 or UGT1A3 or UGT1A7 or UGT1A4. PMID 8295481.
- 9-cis-retinoate + UDP-glucuronate -> 9-cis-retinoyl-beta-D-glucuronide + UDP in the endoplasmic reticulum. glucuronosyltransferase (9-cis-retinoate) (EC 2.4.1.17), encoded by UGT2B10 or UGT2A3 or UGT2B28 or UGT3A1 or UGT2B4 or UGT1A6 or UGT3A2 or UGT2B7 or UGT2A1 or UGT2B15 or UGT2B17 or UGT2B11 or UGT1A5 or UGT1A9 or UGT1A1 or UGT1A8 or UGT1A10 or UGT1A3 or UGT1A7 or UGT1A4. PMID 8295481.
- 9-cis-retinal + H+ + NADPH + O2 -> 4-OH-9-cis-retinal + H2O + NADP+ in the endoplasmic reticulum. cytochrome P450 (9-cis-retinal) (EC 1.14.14.1), encoded by CYP1A2. PMID 9647871.
- 4-OH-9-cis-retinal + H+ + NADPH + O2 -> 4-oxo-9-cis-retinal + 2 H2O + NADP+ in the endoplasmic reticulum. cytochrome P450 (4-OH-9-cis-retinal) (EC 1.14.14.1), encoded by CYP1A2.
- 13-cis-retinal <-> retinal in the endoplasmic reticulum. 13-cis-retinal to retinal conversion, no gene assigned. PMID 9647871.
- NAD+ + retinol -> H+ + NADH + retinal in the endoplasmic reticulum. retinol:NAD+ oxidoreductase (EC 1.1.1.1, 1.1.1.105), encoded by HSD17B6 or RDH5 or SDR16C5 or ADH6 or ADH1A or ADH7 or ADH1B or ADH5 or ADH4 or ADH1C.
- H+ + NADPH + O2 + retinol -> 4-hydroxyvitamin A1 + H2O + NADP+ in the endoplasmic reticulum. cytochrome P450 (retinol) (EC 1.14.-.-), encoded by CYP26B1. PMID 9581846.
- 9-cis-retinal + H+ + NADH <-> 9-cis-retinol + NAD+ in the cytosol. 9-cis-retinol:NAD+ oxidoreductase (EC 1.1.1.105), encoded by HSD17B6 or RDH5 or RDH16 or RLBP1 or DHRS4 or DHRS4L2 or ADH4 or RBP3.
- 9-cis-retinal + H+ + NADPH + O2 -> 4-OH-9-cis-retinal + H2O + NADP+ in the cytosol. cytochrome P450 (9-cis-retinal) (EC 1.14.14.1), encoded by CYP1A2. PMID 9647871.
- 4-OH-9-cis-retinal + H+ + NADPH + O2 -> 4-oxo-9-cis-retinal + 2 H2O + NADP+ in the cytosol. cytochrome P450 (4-OH-9-cis-retinal) (EC 1.14.14.1), encoded by CYP1A2.
- 9,13-cis-retinoate <-> 9-cis-retinoate in the cytosol. 9,13-cis-retinoate to 9-cis-retinoate conversion (EC 5.-.-.-), no gene assigned. PMID 9380738.
- 9-cis-retinoate <-> retinoate in the cytosol. 9-cis-retinoate to retinoate conversion, no gene assigned. PMID 9647871.
- H+ + NADPH + O2 + retinoate -> 18-hydroxy-all-trans-retinoate + H2O + NADP+ in the cytosol. unspecific monooxygenase (retinoate) (EC 1.14.14.1), encoded by CYP3A43 or CYP2D6 or CYP3A5 or CYP2C18 or CYP2E1 or CYP2J2 or CYP1B1 or CYP2C9 or CYP2C8 or CYP1A1 or CYP1A2 or CYP4B1 or CYP3A4 or CYP3A7 or CYP2C19 or CYP2S1 or CYP4F11 or CYP4Z1 or CYP4F12 or CYP4F8 or CYP2B6 or CYP2F1 or CYP2A13 or CYP2A7 or CYP2A6. PMID 12091498, 10823918.
- 13-cis-retinoate <-> retinoate in the cytosol. 13-cis-retinoate to retinoate conversion, no gene assigned. PMID 9647871.
- H+ + NADPH + O2 + retinoate -> 4-hydroxy-all-trans-retinoate + H2O + NADP+ in the cytosol. cytochrome P450 (retinoate) (EC 1.14.-.-), encoded by CYP26A1 or CYP2C9 or CYP2C8 or CYP26C1. PMID 22020119, 11093772, 10484078, 14532297.
- 4-hydroxy-all-trans-retinoate + H+ + NADPH + O2 -> 4-oxo-all-trans-retinoate + 2 H2O + NADP+ in the cytosol. cytochrome P450 (4-hydroxy-all-trans-retinoate) (EC 1.14.-.-), encoded by CYP26B1 or CYP26C1. PMID 14532297.
- 4-oxo-13-cis-retinoate <-> 4-oxo-all-trans-retinoate in the cytosol. 4-oxo-13-cis-retinoate to 4-oxo-all-trans-retinoate conversion, no gene assigned. PMID 1599515, 6120808. The isomerisation is documented in rat in vivo (PMID:1599515); whether it occurs in human, or is an artefact of analysis, is not resolved (PMID:6120808).
- 4-hydroxy-all-trans-retinoate + UDP-glucuronate -> H+ + rac-4-hydroxy-4-O-(beta-D-glucuronide)-all-trans-retinoate + UDP in the cytosol. glucuronosyltransferase (4-hydroxy-all-trans-retinoate) (EC 2.4.1.17), encoded by UGT2B10 or UGT2A3 or UGT2B28 or UGT3A1 or UGT2B4 or UGT1A6 or UGT3A2 or UGT2B7 or UGT2A1 or UGT2B15 or UGT2B17 or UGT2B11 or UGT1A5 or UGT1A9 or UGT1A1 or UGT1A8 or UGT1A10 or UGT1A3 or UGT1A7 or UGT1A4.
- 2 H+ + NADPH + retinoate <-> H2O + NADP+ + retinal in the cytosol. retinoate reduction, no gene assigned.
- H2O + NAD+ + retinal -> 2 H+ + NADH + retinoate in the cytosol. retinal:NAD+ oxidoreductase (EC 1.2.1.36), encoded by ALDH1A2 or ALDH1A1 or ALDH1A3.
- ATP + CoA + retinoate -> AMP + PPi + retinoyl-CoA in the cytosol. retinoate activation, no gene assigned.
- H+ + NADPH + O2 + retinal -> 4-OH-retinal + H2O + NADP+ in the cytosol. cytochrome P450 (retinal) (EC 1.14.14.1), encoded by CYP1A2. PMID 9647871.
- retinal -> 11-cis-retinal in the cytosol. all-trans-Retinal 11-cis-trans-isomerase, encoded by RBP2 or RBP1.
- 11-cis-retinal + H+ + NADH <-> 11-cis-retinol + NAD+ in the cytosol. 11-cis-retinol:NAD+ oxidoreductase (EC 1.1.1.105), encoded by HSD17B6 or RDH5 or RDH16 or RLBP1 or DHRS4 or DHRS4L2 or RBP3.
- 11-cis-retinol + PC-LD pool -> 1-lysolecithin pool + retinyl-ester in the cytosol. phosphatidylcholine:retinol O-acyltransferase (EC 2.3.1.135, 2.3.1.75), encoded by DGAT2 or RBP2 or RBP1 or LRAT or AWAT2 or DGAT1 or AWAT1.
- H2O + retinyl-ester -> H+ + retinol + fatty acid pool in the cytosol. carboxylesterase (retinyl-ester) (EC 3.1.1.1, 3.1.1.3), encoded by PNPLA4 or LIPE or PNPLA3 or LIPG or AADAC or DAGLA or RBP4 or CES5A or DAGLB or LIPC or CEL or CES3 or CES2 or PNLIP or PNPLA2 or LIPF or PNLIPRP1 or CES1 or PNLIPRP3 or PNLIPRP2.
- NADP+ + retinol -> H+ + NADPH + retinal in the cytosol. retinol: NADP+ oxidoreductase (EC 1.1.1.300), encoded by RDH11 or DHRS9 or RDH8 or RDH10 or RDH12 or DHRS3.
- 13-cis-retinal <-> retinal in the cytosol. 13-cis-retinal to retinal conversion, no gene assigned. PMID 9647871.
- APE + H+ + H2O <-> PE-LD pool + retinal in the cytosol. APE hydrolysis, no gene assigned.
- A2PE-H2 + H2O <-> APE + H+ + retinal in the cytosol. A2PE-H2 hydrolysis, no gene assigned.
- 9-cis-retinal <-> retinal in the cytosol. 9-cis-retinal to retinal conversion, no gene assigned.
- NAD+ + retinol -> H+ + NADH + retinal in the cytosol. retinol:NAD+ oxidoreductase (EC 1.1.1.1, 1.1.1.105), encoded by HSD17B6 or RDH5 or SDR16C5 or ADH6 or ADH1A or ADH7 or ADH1B or ADH5 or ADH4 or ADH1C.
- NADPH + O2 + retinol -> 4-oxoretinol + H+ + H2O + NADP+ in the cytosol. cytochrome P450 (retinol) (EC 1.14.-.-), encoded by CYP26A1.
- PC-LD pool + retinol -> 1-lysolecithin pool + retinyl-ester in the cytosol. phosphatidylcholine:retinol O-acyltransferase (EC 2.3.1.135, 2.3.1.75), encoded by DGAT2 or RBP2 or RBP1 or LRAT or AWAT2 or DGAT1.
- H2O + retinyl-ester -> 11-cis-retinol + H+ + fatty acid pool in the cytosol. all-trans-retinyl ester acylhydrolase, 11-cis-retinol forming (EC 3.1.1.64), encoded by RPE65.
- 11-cis-retinol + palmitoyl-CoA <-> 11-cis-retinyl-palmitate + CoA in the cytosol. Palmitoyl-CoA:retinol O-acyltransferase (EC 2.3.1.75, 2.3.1.76, 2.3.1.135), encoded by DGAT2 or LRAT or AWAT2 or DGAT1 or AWAT1.
- 11-cis-retinal + H+ + NADPH <-> 11-cis-retinol + NADP+ in the cytosol. 11-cis-retinol: NADP+ oxidoreductase (EC 1.1.1.105), encoded by HSD17B6 or RDH5 or RDH16 or RLBP1 or DHRS4 or DHRS4L2 or RBP3.
- 11-cis-retinol <-> retinol in the cytosol. all-trans-Retinol 11-cis-trans-isomerase, no gene assigned.
- retinol -> anhydroretinol + H2O in the cytosol. scavenger receptor class F (retinol) (EC 4.2.1.-), encoded by SCARF2. PMID 9581846.
- H+ + NADPH + O2 + retinol -> 4-hydroxyvitamin A1 + H2O + NADP+ in the cytosol. cytochrome P450 (retinol) (EC 1.14.-.-), encoded by CYP26B1. PMID 9581846.
- retinol -> 9-cis-retinol in the cytosol. retinol binding protein (retinol), encoded by RBP2 or RBP1.
- retinol -> 13-cis-retinol in the cytosol. retinol binding protein (retinol), encoded by RBP2 or RBP1.
- 13-cis-retinal + H+ + NADH <-> 13-cis-retinol + NAD+ in the cytosol. retinol dehydrogenase (13-cis-retinal) (EC 1.1.1.315), encoded by RDH5.
- 9-cis-retinoate + H+ + NADPH + O2 -> H2O + NADP+ + 4-hydroxy-9-cis-retinoate in the cytosol. cytochrome P450 (9-cis-retinoate) (EC 1.14.-.-), encoded by CYP2C9 or CYP2C8 or CYP3A4 or CYP3A7 or CYP26A1 or CYP26C1. PMID 11911845, 29476041, 14532297.
- H+ + NADPH + O2 + 4-hydroxy-9-cis-retinoate -> 4-oxo-9-cis-retinoate + 2 H2O + NADP+ in the cytosol. cytochrome P450 (4-hydroxy-9-cis-retinoate) (EC 1.14.-.-), encoded by CYP2C9 or CYP2C8 or CYP3A4 or CYP26C1. PMID 11911845, 14532297. CYP26C1 is the enzyme curated for this step (RHEA:75855, PMID:14532297); the other isoforms rest on correlation with CYP activities in human liver microsomes (PMID:11911845).
- 4-oxo-9-cis-retinoate + UDP-glucuronate <-> 4-oxo-9-cis-retinoyl-beta-glucuronide + UDP in the cytosol. glucuronosyltransferase (4-oxo-9-cis-retinoate) (EC 2.4.1.17), encoded by UGT2B10 or UGT2A3 or UGT2B28 or UGT3A1 or UGT2B4 or UGT1A6 or UGT3A2 or UGT2B7 or UGT2A1 or UGT2B15 or UGT2B17 or UGT2B11 or UGT1A5 or UGT1A9 or UGT1A1 or UGT1A8 or UGT1A10 or UGT1A3 or UGT1A7 or UGT1A4. PMID 8295481.
- 4-oxo-9-cis-retinoate + H+ + NADPH <-> 9-cis-4-oxo-13,14-dihydro-retinoate + NADP+ in the cytosol. 4-oxo-9-cis-retinoate reduction (EC 1.1.1.-), encoded by HTATIP2 or MDH1B or RDH12 or CBR4 or CTBP1 or RDH13 or BDH2 or HSD11B1L or SDR9C7 or SDR16C5 or HSD11B2 or SDR42E2 or SDR42E1 or WWOX or AKR1C1 or ADH5 or AKR1B10 or HSD17B11 or AKR1C4 or HSD17B8 or AKR1B15 or RDH14. PMID 12117568.
- 9-cis-retinoate + UDP-glucuronate -> 9-cis-retinoyl-beta-D-glucuronide + UDP in the cytosol. glucuronosyltransferase (9-cis-retinoate) (EC 2.4.1.17), encoded by UGT2B10 or UGT2A3 or UGT2B28 or UGT3A1 or UGT2B4 or UGT1A6 or UGT3A2 or UGT2B7 or UGT2A1 or UGT2B15 or UGT2B17 or UGT2B11 or UGT1A5 or UGT1A9 or UGT1A1 or UGT1A8 or UGT1A10 or UGT1A3 or UGT1A7 or UGT1A4. PMID 8295481.
- 13-cis-retinal + H2O + NAD+ <-> 13-cis-retinoate + 2 H+ + NADH in the cytosol. retinal dehydrogenase (13-cis-retinal) (EC 1.2.1.36), encoded by ALDH1A2 or ALDH1A1. PMID 10559215, 11007799.
- 13-cis-retinoate + UDP-glucuronate -> 13-cis-retinoyl-glucuronide + UDP in the cytosol. glucuronosyltransferase (13-cis-retinoate) (EC 2.4.1.17), encoded by UGT2B10 or UGT2A3 or UGT2B28 or UGT3A1 or UGT2B4 or UGT1A6 or UGT3A2 or UGT2B7 or UGT2A1 or UGT2B15 or UGT2B17 or UGT2B11 or UGT1A5 or UGT1A9 or UGT1A1 or UGT1A8 or UGT1A10 or UGT1A3 or UGT1A7 or UGT1A4. PMID 10702251.
- 13-cis-retinoate + H+ + NADPH + O2 -> H2O + NADP+ + 4-hydroxy-13-cis-retinoate in the cytosol. cytochrome P450 (13-cis-retinoate) (EC 1.14.-.-), encoded by CYP3A4 or CYP2C8 or CYP3A7 or CYP2C9 or CYP2B6 or CYP2C19 or CYP3A5 or CYP26A1 or CYP26C1. PMID 11911845, 20421446, 25039756, 29476041. CYP1B1 and CYP4A11 had the lowest activities in a single-CYP screen (PMID:11911845) without later confirmation and are not included.
- H+ + NADPH + O2 + 4-hydroxy-13-cis-retinoate -> 4-oxo-13-cis-retinoate + 2 H2O + NADP+ in the cytosol. cytochrome P450 (4-hydroxy-13-cis-retinoate) (EC 1.14.-.-), encoded by CYP3A4 or CYP2C8 or CYP3A5 or CYP2C19 or CYP2B6 or CYP2C9. PMID 11911845, 25039756. Single-isoform evidence: recombinant CYP3A4, CYP2C8, CYP2C19, CYP3A5, CYP2C9 and CYP2B6 form 4-oxo-13-cis-retinoate from 13-cis-retinoate through the 4-hydroxy intermediate (PMID:25039756). CYP3A7 has data for the 4-hydroxylation only (PMID:11911845).
- 13-cis-retinoate + H+ + NADPH + O2 -> 5,6-epoxy-13-cis-retinoate + H2O + NADP+ in the cytosol. cytochrome P450 (13-cis-retinoate) (EC 1.14.-.-), encoded by CYP26B1. PMID 11221542.
- 5,6-epoxy-13-cis-retinoate + UDP-glucuronate -> rac-5,6-epoxy-retinoyl-beta-D-glucuronide + UDP in the cytosol. glucuronosyltransferase (5,6-epoxy-13-cis-retinoate) (EC 2.4.1.17), encoded by UGT2B10 or UGT2A3 or UGT2B28 or UGT3A1 or UGT2B4 or UGT1A6 or UGT3A2 or UGT2B7 or UGT2A1 or UGT2B15 or UGT2B17 or UGT2B11 or UGT1A5 or UGT1A9 or UGT1A1 or UGT1A8 or UGT1A10 or UGT1A3 or UGT1A7 or UGT1A4. PMID 10702251.
- 13-cis-retinoate + H+ + NADPH + O2 -> 5,8-epoxy-13-cis-retinoate + H2O + NADP+ in the cytosol. cytochrome P450 (13-cis-retinoate) (EC 1.14.-.-), encoded by CYP26B1. PMID 11221542.
- 13-cis-retinal + H2O + NADP+ <-> 13-cis-retinoate + 2 H+ + NADPH in the cytosol. 13-cis-retinal oxidation, no gene assigned.
- 13-cis-retinal + H2O + NAD+ <-> 13-cis-retinoate + 2 H+ + NADH in the endoplasmic reticulum. retinal dehydrogenase (13-cis-retinal) (EC 1.2.1.36), encoded by ALDH1A2 or ALDH1A1. PMID 10559215, 11007799.
- 13-cis-retinoate + UDP-glucuronate -> 13-cis-retinoyl-beta-D-glucuronide + UDP in the endoplasmic reticulum. glucuronosyltransferase (13-cis-retinoate) (EC 2.4.1.17), encoded by UGT2B10 or UGT2A3 or UGT2B28 or UGT3A1 or UGT2B4 or UGT1A6 or UGT3A2 or UGT2B7 or UGT2A1 or UGT2B15 or UGT2B17 or UGT2B11 or UGT1A5 or UGT1A9 or UGT1A1 or UGT1A8 or UGT1A10 or UGT1A3 or UGT1A7 or UGT1A4. PMID 10702251.
- 13-cis-retinoate + H+ + NADPH + O2 -> H2O + NADP+ + 4-hydroxy-13-cis-retinoate in the endoplasmic reticulum. cytochrome P450 (13-cis-retinoate) (EC 1.14.-.-), encoded by CYP3A4 or CYP2C8 or CYP3A7 or CYP2C9 or CYP2B6 or CYP2C19 or CYP3A5 or CYP26A1 or CYP26C1. PMID 11911845, 20421446, 25039756, 29476041. CYP1B1 and CYP4A11 had the lowest activities in a single-CYP screen (PMID:11911845) without later confirmation and are not included.
- H+ + NADPH + O2 + 4-hydroxy-13-cis-retinoate -> 4-oxo-13-cis-retinoate + 2 H2O + NADP+ in the endoplasmic reticulum. cytochrome P450 (4-hydroxy-13-cis-retinoate) (EC 1.14.-.-), encoded by CYP3A4 or CYP2C8 or CYP3A5 or CYP2C19 or CYP2B6 or CYP2C9. PMID 11911845, 25039756. Single-isoform evidence: recombinant CYP3A4, CYP2C8, CYP2C19, CYP3A5, CYP2C9 and CYP2B6 form 4-oxo-13-cis-retinoate from 13-cis-retinoate through the 4-hydroxy intermediate (PMID:25039756). CYP3A7 has data for the 4-hydroxylation only (PMID:11911845).
- 13-cis-retinoate + H+ + NADPH + O2 -> 5,6-epoxy-13-cis-retinoate + H2O + NADP+ in the endoplasmic reticulum. cytochrome P450 (13-cis-retinoate) (EC 1.14.-.-), encoded by CYP26B1. PMID 11221542.
- 5,6-epoxy-13-cis-retinoate + UDP-glucuronate -> rac-5,6-epoxy-retinoyl-beta-D-glucuronide + UDP in the endoplasmic reticulum. glucuronosyltransferase (5,6-epoxy-13-cis-retinoate) (EC 2.4.1.17), encoded by UGT2B10 or UGT2A3 or UGT2B28 or UGT3A1 or UGT2B4 or UGT1A6 or UGT3A2 or UGT2B7 or UGT2A1 or UGT2B15 or UGT2B17 or UGT2B11 or UGT1A5 or UGT1A9 or UGT1A1 or UGT1A8 or UGT1A10 or UGT1A3 or UGT1A7 or UGT1A4. PMID 10702251.
- 13-cis-retinoate + UDP-glucuronate -> 13-cis-retinoyl-glucuronide + UDP in the endoplasmic reticulum. glucuronosyltransferase (13-cis-retinoate) (EC 2.4.1.17), encoded by UGT1A1 or UGT1A8 or UGT1A10.
- 13-cis-retinal + H+ + NADPH + O2 -> 4-OH-13-cis-retinal + H2O + NADP+ in the cytosol. cytochrome P450 (13-cis-retinal) (EC 1.14.-.-), encoded by CYP26A1. PMID 9647871.
- 13-cis-retinal + H+ + NADPH + O2 -> 4-OH-13-cis-retinal + H2O + NADP+ in the endoplasmic reticulum. cytochrome P450 (13-cis-retinal) (EC 1.14.-.-), encoded by CYP26A1. PMID 9647871.
- A2PE-H2 + FAD <-> A2PE + FADH2 in the cytosol. A2PE-H2 to A2PE conversion, no gene assigned.
- A2PE + H2O <-> H+ + N-retinylidene-N-retinylethanolamine + phosphatidate-LD-PE pool in the cytosol. A2PE hydrolysis, no gene assigned.
- N-retinylidene-N-retinylethanolamine <-> iso-A2E(13-cis) in the cytosol. N-retinylidene-N-retinylethanolamine to iso-A2E(13-cis) conversion, no gene assigned. PMID 10852960, 11756445, 11756445.
- N-retinylidene-N-retinylethanolamine <-> iso-A2E(11-cis) in the cytosol. N-retinylidene-N-retinylethanolamine to iso-A2E(11-cis) conversion, no gene assigned. PMID 11756445, 10852960.
- N-retinylidene-N-retinylethanolamine <-> iso-A2E(9-cis) in the cytosol. N-retinylidene-N-retinylethanolamine to iso-A2E(9-cis) conversion, no gene assigned. PMID 10852960, 11756445.
- N-retinylidene-N-retinylethanolamine <-> iso-A2E(9,13-di-cis) in the cytosol. N-retinylidene-N-retinylethanolamine to iso-A2E(9,13-di-cis) conversion, no gene assigned. PMID 11756445, 10852960, 11756445.
- beta-carotene + O2 -> 2 retinal in the cytosol. beta-carotene:oxygen 15,15'-oxidoreductase (bond-cleaving) (EC 3.1.6.14), encoded by BCO1.
- NAD+ + retinol -> H+ + NADH + retinal in the nucleus. MAR20001 (EC 1.1.1.105), encoded by ADH4.
- H2O + NAD+ + retinal -> 2 H+ + NADH + retinoate in the nucleus. MAR20011 (EC 1.2.1.36), encoded by ALDH1A3.
- 9-cis-retinol + NAD+ -> 9-cis-retinal + H+ + NADH in the nucleus. MAR20003 (EC 1.1.1.315), encoded by ADH4.
- 20-HETE + NAD+ -> H+ + NADH + 20-oxo-(5Z,8Z,11Z,14Z)-eicosatetraenoate in the nucleus. MAR20007 (EC 1.1.1.105), encoded by ADH4.
- H2O + NAD+ + 20-oxo-(5Z,8Z,11Z,14Z)-eicosatetraenoate -> 2 H+ + NADH + (5Z,8Z,11Z,14Z)-eicosatetraenedioate in the nucleus. MAR20005 (EC 1.1.1.105), encoded by ADH4.
- 20-HETE + NAD+ -> H+ + NADH + 20-oxo-(5Z,8Z,11Z,14Z)-eicosatetraenoate in the cytosol. MAR20008 (EC 1.1.1.-), encoded by ADH4 or ADH5.
- H2O + NAD+ + 20-oxo-(5Z,8Z,11Z,14Z)-eicosatetraenoate -> 2 H+ + NADH + (5Z,8Z,11Z,14Z)-eicosatetraenedioate in the cytosol. MAR20006 (EC 1.1.1.-), encoded by ADH4 or ADH5.

Genes: RDH11, DHRS9, RDH8, RDH10, RDH12, DHRS3, HSD17B6, RDH5, SDR16C5, ADH6, ADH1A, ADH7, ADH1B, ADH5, ADH4, ADH1C, CYP26A1, DGAT2, RBP2, RBP1, LRAT, AWAT2, DGAT1, PNPLA4, LIPE, PNPLA3, LIPG, AADAC, DAGLA, RBP4, CES5A, DAGLB, LIPC, CEL, CES3, CES2, PNLIP, PNPLA2, LIPF, PNLIPRP1, CES1, PNLIPRP3, PNLIPRP2, RPE65, RDH16, RLBP1, DHRS4, DHRS4L2, RBP3, AWAT1, SCARF2, CYP26B1, ALDH1A2, ALDH1A1, ALDH1A3, CYP1A2, CYP3A43, CYP2D6, CYP3A5, CYP2C18, CYP2E1, CYP2J2, CYP1B1, CYP2C9, CYP2C8, CYP1A1, CYP4B1, CYP3A4, CYP3A7, CYP2C19, CYP2S1, CYP4F11, CYP4Z1, CYP4F12, CYP4F8, CYP2B6, CYP2F1, CYP2A13, CYP2A7, CYP2A6, CYP2U1, CYP26C1, UGT2B10, UGT2A3, UGT2B28, UGT3A1, UGT2B4, UGT1A6, UGT3A2, UGT2B7, UGT2A1, UGT2B15, UGT2B17, UGT2B11, UGT1A5, UGT1A9, UGT1A1, UGT1A8, UGT1A10, UGT1A3, UGT1A7, UGT1A4, HTATIP2, MDH1B, CBR4, CTBP1, RDH13, BDH2, HSD11B1L, SDR9C7, HSD11B2, SDR42E2, SDR42E1, WWOX, AKR1C1, AKR1B10, HSD17B11, AKR1C4, HSD17B8, AKR1B15, RDH14, BCO1